Starch and sucrose metabolism in Prevotella nigrescens
Subsystem of 28133.90 (emmamglass/Bacterial_Pathogens_GENRE_Database), a genome-scale metabolic model of Prevotella nigrescens. It holds 10 reactions and 21 genes.
The model file names no subsystems; reactions are grouped by the subsystem or pathway that their identifiers have in BiGG, VMH, KEGG or MetaCyc, so a group may be only a fragment of its pathway.
Gene identifiers with a prefix, such as pbp:STSP1_00166, appear to be sequence matches in KEGG and can belong to other species.

1. alpha-maltose 1-phosphate:(1->4)-alpha-D-glucan 4-alpha-D-maltosyltransferase, EC 2.4.99.16
   4-O-alpha-D-glucopyranosyl-1-O-phosphonato-alpha-D-glucopyranose <-> 2 Amylose + Phosphate  (cytosol)
   Genes: pbp:STSP1_00166 or pgt:PGTDC60_0825

2. 1,4-alpha-D-Glucan:orthophosphate alpha-D-glucosyltransferase, EC 2.4.1.1
   Glucose-1-phosphate + Amylose <-> Phosphate + Starch  (cytosol)
   Genes: pit:PIN17_A0140 or pit:PIN17_A0355 or dys:G7050_14985 or pit:PIN17_A0138

3. Glycoside Hydrolase Family 77 Protein, Located In Cytosol, EC 2.4.1.25
   Maltose <-> D-Glucose + Amylose  (cytosol)
   Genes: pit:PIN17_A0138

4. Ctp:Alpha-D-Glucose-1-Phosphate Cytidylyltransferase, EC 2.7.7.33
   Glucose-1-phosphate + CTP <-> CDP-glucose + PPi  (cytosol)
   Genes: nja:NSJP_4062

5. UDP-glucose:glycogen 4-alpha-D-glucosyltransferase, EC 2.4.1.11, 2.4.1.12, 2.4.1.168
   UDP -> UDP-glucose  (cytosol)
   Genes: pgo:FSB84_11040 or cag:Cagg_1401 or pit:PIN17_A1289 or dys:G7050_14985 or say:TPY_1410 or ccai:NAS2_0396 or bmq:BMQ_pBM60015

6. D-xylose xylohydrolase, EC 3.2.1.37
   H2O -> beta-D-Xylose  (cytosol)
   Genes: lrs:PX52LOC_07906 or beba:BWI17_02655 or dori:FH5T_02610

7. beta-D-Glucose 1-phosphate 1,6-phosphomutase, EC 5.4.2.6
   beta-D-Glucose 1-phosphate <-> beta-D-Glucose 6-phosphate  (cytosol)
   Genes: peo:AS203_06720 or pit:PIN17_A1113

8. Udp-Glucuronate Decarboxylase, EC 4.1.1.35
   UDPglucuronate + H+ -> UDP-xylose + CO2  (cytosol)
   Genes: pit:PIN17_A0152

9. Hexokinase, EC 2.7.1.1, 2.7.1.4
   FRUCTOSE + ATP <-> ADP + H+ + 6-O-phosphonato-beta-D-fructofuranose  (cytosol)
   Genes: pit:PIN17_A0136

10. Beta-1,3-Glucan Exo-Hydrolase, EC 3.2.1.3, 3.2.1.58, 3.2.1.59
   H2O -> ALPHA-D-GLUCOSE  (cytosol)
   Genes: pit:PIN17_A0139